One subsystem of P3_G12 (Mvgnu/glyclact), a genome-scale metabolic model of an organism or community that the file does not name: 7 reactions and 6 genes.
The model file names no subsystems; reactions are grouped by the subsystem or pathway that their identifiers have in BiGG, VMH, KEGG or MetaCyc, so a group may be only a fragment of its pathway.

reaction | equation | compartment | EC | gene rule | PMID
Fatty acid  CoA ligase  hexadecanoate | ATP + CoA + Hexadecanoate (n-C16:0) => AMP + Palmitoyl-CoA (n-C16:0CoA) + Diphosphate | cytosol | 6.2.1.3 | LHLLFIHP_02252 or LHLLFIHP_02445 or LHLLFIHP_02446 or LHLLFIHP_02913 or LHLLFIHP_03111 or LHLLFIHP_03300 | -
Fatty acid  CoA ligase  hexadecenoate | ATP + CoA + Hexadecenoate (n-C16:1) => AMP + Hexadecenoyl-CoA (n-C16:1CoA) + Diphosphate | cytosol | - | LHLLFIHP_02252 or LHLLFIHP_02445 or LHLLFIHP_02446 or LHLLFIHP_02913 or LHLLFIHP_03111 or LHLLFIHP_03300 | -
Fatty acid  CoA ligase  octadecanoate | ATP + CoA + Octadecanoate (n-C18:0) => AMP + Diphosphate + Stearoyl-CoA (n-C18:0CoA) | cytosol | 6.2.1.3 | LHLLFIHP_02445 or LHLLFIHP_02913 | -
Fatty acid  CoA ligase  octadecenoate | ATP + CoA + Octadecenoate (n-C18:1) => AMP + Octadecenoyl-CoA (n-C18:1CoA) + Diphosphate | cytosol | - | LHLLFIHP_02252 or LHLLFIHP_02445 or LHLLFIHP_02446 or LHLLFIHP_02913 or LHLLFIHP_03111 or LHLLFIHP_03300 | -
Fatty-acid--CoA ligase | ATP + CoA + Vaccenic acid => AMP + Diphosphate + Vaccenyl coenzyme A | cytosol | - | LHLLFIHP_02445 or LHLLFIHP_02913 | -
Linoleic acid:CoA ligase (AMP-forming) | ATP + CoA + Linoleic acid (all cis C18:2) n-6 => AMP + Linoleic coenzyme A + Diphosphate | cytosol | 6.2.1.3 | LHLLFIHP_02445 or LHLLFIHP_02913 | -
Fatty-acid--CoA ligase (octanoate) | ATP + CoA + Octanoate (n-C8:0) => AMP + Octanoyl-CoA (n-C8:0CoA) + Diphosphate | cytosol | 6.2.1.3 | LHLLFIHP_02445 or LHLLFIHP_02913 | -

Genes: LHLLFIHP_02252, LHLLFIHP_02445, LHLLFIHP_02446, LHLLFIHP_02913, LHLLFIHP_03111, LHLLFIHP_03300

Subsystem: Fatty acid activation